Organism: Homo sapiens
Category: Metabolite Pathway / Metabolic

Steps
1. NADH + Dihydroxyacetone phosphate + Hydrogen Ion => NAD + Glycerol 3-phosphate; catalyst: Glycerol-3-phosphate dehydrogenase [NAD(+)], cytoplasmic (GPD1)
2. Oleoyl-CoA + Glycerol 3-phosphate => Coenzyme A + LPA(18:1(9Z)/0:0); catalyst: Glycerol-3-phosphate acyltransferase 1, mitochondrial (GPAM)
3. LPA(18:1(9Z)/0:0) + Stearoyl-CoA => Coenzyme A + PA(18:1(9Z)/18:0); catalyst: 1-acyl-sn-glycerol-3-phosphate acyltransferase alpha (AGPAT1)
4. Water + PA(18:1(9Z)/18:0) => DG(18:1(9Z)/18:0/0:0) + Phosphate; catalyst: Phosphatidate phosphatase LPIN1 (LPIN1)
5. DG(18:1(9Z)/18:0/0:0) + Gondoyl-CoA => Coenzyme A + TG(18:1(9Z)/18:0/20:1(11Z)); catalyst: Diacylglycerol O-acyltransferase 1 (DGAT1)

Linked pathways
Glycolysis via Dihydroxyacetone phosphate

Proteins
1-acyl-sn-glycerol-3-phosphate acyltransferase alpha (AGPAT1, Q99943); Diacylglycerol O-acyltransferase 1 (DGAT1, O75907); Glycerol-3-phosphate acyltransferase 1, mitochondrial (GPAM, Q9HCL2); Glycerol-3-phosphate dehydrogenase [NAD(+)], cytoplasmic (GPD1, P21695); Phosphatidate phosphatase LPIN1 (LPIN1, Q14693)

Metabolites
Coenzyme A; DG(18:1(9Z)/18:0/0:0); Dihydroxyacetone phosphate; Glycerol 3-phosphate; Gondoyl-CoA; Hydrogen Ion; LPA(18:1(9Z)/0:0); NAD; NADH; Oleoyl-CoA; PA(18:1(9Z)/18:0); Phosphate; Stearoyl-CoA; TG(18:1(9Z)/18:0/20:1(11Z)); Water

Summary
A triglyceride (TG, triacylglycerol, TAG, or triacylglyceride) is an ester derived from glycerol and three fatty acids. Triglycerides are the main constituents of body fat in humans and other animals, as well as vegetable fat. They are also present in the blood to enable the bidirectional transference of adipose fat and blood glucose from the liver, and are a major component of human skin oils. (Wikipedia) De novo biosynthesis of triglycerides is also known as the phosphatidic acid pathway, and it is mainly associated with the liver and adipose tissue. All membrane-localized enzymes are coloured dark green in the image. First, dihydroxyacetone phosphate (or glycerone phosphate) from glycolysis is used by the cytosolic enzyme glycerol-3-phosphate dehydrogenase [NAD(+)] to synthesize sn-glycerol 3-phosphate. Second, the mitochondrial outer membrane enzyme glycerol-3-phosphate acyltransferase esterifies an acyl-group to the sn-1 position of sn-glycerol 3-phosphate to form 1-acyl-sn-glycerol 3-phosphate (lysophosphatidic acid or LPA). The next three steps are localized to the endoplasmic reticulum membrane. The enzyme 1-acyl-sn-glycerol-3-phosphate acyltransferase converts LPA into phosphatidic acid (1,2-diacyl-sn-glycerol 3-phosphate) by esterifying an acyl-group to the sn-2 position of the glycerol backbone. Next, magnesium-dependent phosphatidate phosphatase catalyzes the conversion of phosphatidic acid into diacylglycerol. Last, the enzyme diacylglycerol O-acyltransferase synthesizes triacylglycerol from diacylglycerol and a fatty acyl-CoA.

References
PMID 18238778, PMID 21873652, PMID 16214399, PMID 8944226, PMID 24549054, PMID 7772607, PMID 14702039, PMID 17974005

Pathway: De Novo Triacylglycerol Biosynthesis TG(18:1(9Z)/18:0/20:1(11Z)) (SMP0022182, PW023057)